AGORA2 Clostridium sp HGF2: Pentose phosphate pathway
Organism: Clostridium sp HGF2
19 reactions and 57 genes.

reaction | equation | compartment | EC | gene rule | PMID
DRBK: Deoxyribokinase | ATP + 2-deoxy-D-ribose → 2-deoxy-D-ribose 5-phosphate(2-) + ADP + proton | cytosol | 2.7.1.15 | HMPREF9406_RS03455 or HMPREF9406_RS08435 or HMPREF9406_RS16975 | -
DRPAr: 2-Deoxy-D-ribose-5-phosphate acetaldehyde-lyase | 2-deoxy-D-ribose 5-phosphate(2-) ⇌ Acetaldehyde + Glyceraldehyde 3-phosphate | cytosol | 4.1.2.4 | HMPREF9406_RS08345 or HMPREF9406_RS15695 or HMPREF9406_RS13010 or HMPREF9406_RS15830 or HMPREF9406_RS12465 | -
EDA_R: 2-dehydro-3-deoxy-D-gluconate-6-phosphate | 2-Dehydro-3-deoxy-D-gluconate 6-phosphate ⇌ Glyceraldehyde 3-phosphate + Pyruvate | cytosol | 4.1.2.14 | (HMPREF9406_RS11900 or HMPREF9406_RS08075 or HMPREF9406_RS16250 or HMPREF9406_RS14820 or HMPREF9406_RS14895) and (HMPREF9406_RS08075 or HMPREF9406_RS11900 or HMPREF9406_RS14895 or HMPREF9406_RS14820 or HMPREF9406_RS16250) | -
TALA: Transaldolase | Glyceraldehyde 3-phosphate + Sedoheptulose 7-phosphate ⇌ D-Erythrose 4-phosphate + D-Fructose 6-phosphate | cytosol | 2.2.1.2 | HMPREF9406_RS11550 or HMPREF9406_RS08025 or HMPREF9406_RS08960 | -
FBA3: Sedoheptulose 1,7-bisphosphate D-glyceraldehyde-3-phosphate-lyase | Sedoheptulose 1,7-bisphosphate ⇌ Dihydroxyacetone phosphate + D-Erythrose 4-phosphate | cytosol | 4.1.2.13 | (HMPREF9406_RS17260 or HMPREF9406_RS05270 or HMPREF9406_RS14855 or HMPREF9406_RS05325 or HMPREF9406_RS12545 or HMPREF9406_RS13100 or HMPREF9406_RS13270 or HMPREF9406_RS05005 or HMPREF9406_RS02175 or HMPREF9406_RS00530 or HMPREF9406_RS09270 or HMPREF9406_RS13105 or HMPREF9406_RS14115 or HMPREF9406_RS17400) or HMPREF9406_RS03295 | -
TKT2: Transketolase | D-Erythrose 4-phosphate + D-xylulose 5-phosphate(2-) ⇌ D-Fructose 6-phosphate + Glyceraldehyde 3-phosphate | cytosol | 2.2.1.1 | (HMPREF9406_RS09235 or HMPREF9406_RS06610 or HMPREF9406_RS00515) or (HMPREF9406_RS09240 or HMPREF9406_RS00520 or HMPREF9406_RS06615) | -
TKT1: Transketolase | alpha-D-Ribose 5-phosphate + D-xylulose 5-phosphate(2-) ⇌ Glyceraldehyde 3-phosphate + Sedoheptulose 7-phosphate | cytosol | 2.2.1.1 | (HMPREF9406_RS09235 or HMPREF9406_RS00515 or HMPREF9406_RS06610) or (HMPREF9406_RS00520 or HMPREF9406_RS06615 or HMPREF9406_RS09240) | -
PFK_3: ATPSedoheptulose 7-phosphate 1-phosphotransferase | ATP + Sedoheptulose 7-phosphate → ADP + proton + Sedoheptulose 1,7-bisphosphate | cytosol | 2.7.1.11 | HMPREF9406_RS11145 or HMPREF9406_RS07395 | -
r0570: 2-Deoxy-D-Ribose 1-Phosphate 1, 5-Phosphomutase Ec:5.4.2.7 | 2-Deoxy-D-ribose 1-phosphate ⇌ 2-deoxy-D-ribose 5-phosphate(2-) | cytosol | 5.4.2.7 | HMPREF9406_RS10090 | -
G6PBDH: beta-D-Glucose-6-phosphateNADP+ 1-oxoreductase | beta-D-glucose 6-phosphate + Nicotinamide adenine dinucleotide phosphate ⇌ 6-phospho-D-glucono-1,5-lactone + proton + Nicotinamide adenine dinucleotide phosphate - reduced | cytosol | 1.1.1.49 | HMPREF9406_RS13835 | -
G6PDH2: glucose 6-phosphate dehydrogenase | D-Glucose 6-phosphate + Nicotinamide adenine dinucleotide phosphate → 6-phospho-D-glucono-1,5-lactone + proton + Nicotinamide adenine dinucleotide phosphate - reduced | cytosol | - | HMPREF9406_RS13835 | -
GND: Phosphogluconate Dehydrogenase | 6-Phospho-D-gluconate + Nicotinamide adenine dinucleotide phosphate → Carbon dioxide + Nicotinamide adenine dinucleotide phosphate - reduced + D-ribulose 5-phosphate(2-) | cytosol | 1.1.1.351, 1.1.1.44 | HMPREF9406_RS14650 or HMPREF9406_RS11930 or HMPREF9406_RS13840 | -
RPE: Ribulose 5-Phosphate 3-Epimerase | D-ribulose 5-phosphate(2-) ⇌ D-xylulose 5-phosphate(2-) | cytosol | 5.1.3.1 | HMPREF9406_RS12000 or HMPREF9406_RS12025 or HMPREF9406_RS17235 or HMPREF9406_RS17455 or HMPREF9406_RS13295 or HMPREF9406_RS14765 or HMPREF9406_RS14770 | -
RPI: Ribose-5-Phosphate Isomerase | alpha-D-Ribose 5-phosphate ⇌ D-ribulose 5-phosphate(2-) | cytosol | 5.3.1.6 | (HMPREF9406_RS15575 or HMPREF9406_RS13830) or (HMPREF9406_RS04980 or HMPREF9406_RS10540) | -
GND2: phosphogluconate dehydrogenase, NAD-dependent | 6-Phospho-D-gluconate + Nicotinamide adenine dinucleotide → Carbon dioxide + Nicotinamide adenine dinucleotide - reduced + D-ribulose 5-phosphate(2-) | cytosol | - | HMPREF9406_RS14650 or HMPREF9406_RS11930 or HMPREF9406_RS13840 | -
PPM: Phosphopentomutase | alpha-D-Ribose 1-phosphate ⇌ alpha-D-Ribose 5-phosphate | cytosol | 5.4.2.-, 5.4.2.2, 5.4.2.7 | HMPREF9406_RS10090 | -
PRPPS: Phosphoribosylpyrophosphate Synthetase | ATP + alpha-D-Ribose 5-phosphate ⇌ AMP + proton + 5-Phospho-alpha-D-ribose 1-diphosphate | cytosol | 2.7.6.1 | HMPREF9406_RS18095 | -
RBK: Ribokinase | ATP + D-ribose → ADP + proton + alpha-D-Ribose 5-phosphate | cytosol | 2.7.1.15 | HMPREF9406_RS08435 or HMPREF9406_RS03455 or HMPREF9406_RS16975 | -
XYLK: Xylulokinase | ATP + D-xylulose → ADP + proton + D-xylulose 5-phosphate(2-) | cytosol | 2.7.1.17 | HMPREF9406_RS17430 | -

Genes: HMPREF9406_RS03455, HMPREF9406_RS08435, HMPREF9406_RS16975, HMPREF9406_RS08345, HMPREF9406_RS15695, HMPREF9406_RS13010, HMPREF9406_RS15830, HMPREF9406_RS12465, HMPREF9406_RS11900, HMPREF9406_RS08075, HMPREF9406_RS16250, HMPREF9406_RS14820, HMPREF9406_RS14895, HMPREF9406_RS17260, HMPREF9406_RS05270, HMPREF9406_RS14855, HMPREF9406_RS05325, HMPREF9406_RS12545, HMPREF9406_RS13100, HMPREF9406_RS13270, HMPREF9406_RS05005, HMPREF9406_RS02175, HMPREF9406_RS00530, HMPREF9406_RS09270, HMPREF9406_RS13105, HMPREF9406_RS14115, HMPREF9406_RS17400, HMPREF9406_RS03295, HMPREF9406_RS13835, HMPREF9406_RS14650, HMPREF9406_RS11930, HMPREF9406_RS13840, HMPREF9406_RS11145, HMPREF9406_RS07395, HMPREF9406_RS10090, HMPREF9406_RS18095, HMPREF9406_RS12000, HMPREF9406_RS12025, HMPREF9406_RS17235, HMPREF9406_RS17455, HMPREF9406_RS13295, HMPREF9406_RS14765, HMPREF9406_RS14770, HMPREF9406_RS15575, HMPREF9406_RS13830, HMPREF9406_RS04980, HMPREF9406_RS10540, HMPREF9406_RS11550, HMPREF9406_RS08025, HMPREF9406_RS08960, HMPREF9406_RS09235, HMPREF9406_RS00515, HMPREF9406_RS06610, HMPREF9406_RS00520, HMPREF9406_RS06615, HMPREF9406_RS09240, HMPREF9406_RS17430